One subsystem of Psychrobacter_sp__A1_bc48__testmultiplegenomes_RAST_fbamodel_SEED_model (TheMEMOLab/SalmonMicrobialGenomeAtlas_SMGA), a genome-scale metabolic model of Psychrobacter sp.: 5 reactions and 5 genes.
The model file names no subsystems; reactions are grouped by the subsystem or pathway that their identifiers have in BiGG, VMH, KEGG or MetaCyc, so a group may be only a fragment of its pathway.

reaction | equation | compartment | EC | gene rule | PMID
sn-Glycero-3-phosphocholine glycerophosphohydrolase | H2O + Glycerophosphocholine → H+ + Glycerol-3-phosphate + Choline | cytosol_0 | 3.1.4.2, 3.1.4.46 | Psychrobacter_sp._A1_bc48__testmultiplegenomes.RAST.CDS.2367 or Psychrobacter_sp._A1_bc48__testmultiplegenomes.RAST.CDS.1507 or Psychrobacter_sp._A1_bc48__testmultiplegenomes.RAST.CDS.1058 | -
sn-Glycerol-3-phosphate:NADP+ 2-oxidoreductase | NADP + Glycerol-3-phosphate ⇌ NADPH + H+ + Glycerone-phosphate | cytosol_0 | 1.1.1.94 | Psychrobacter_sp._A1_bc48__testmultiplegenomes.RAST.CDS.2101 | -
sn-Glycerol-3-phosphate:NAD+ 2-oxidoreductase | NAD + Glycerol-3-phosphate ⇌ NADH + H+ + Glycerone-phosphate | cytosol_0 | 1.1.1.8, 1.1.1.94 | Psychrobacter_sp._A1_bc48__testmultiplegenomes.RAST.CDS.2101 | -
sn-Glycerol-3-phosphate:(acceptor) 2-oxidoreductase | FAD + H+ + Glycerol-3-phosphate ⇌ Glycerone-phosphate + FADH2 | cytosol_0 | 1.1.5.3, 1.1.99.5 | Psychrobacter_sp._A1_bc48__testmultiplegenomes.RAST.CDS.217 | -
sn-Glycero-3-phosphoethanolamine glycerophosphohydrolase | H2O + Glycerophosphoethanolamine → H+ + Glycerol-3-phosphate + Aminoethanol | cytosol_0 | 3.1.4.2, 3.1.4.46 | Psychrobacter_sp._A1_bc48__testmultiplegenomes.RAST.CDS.1058 or Psychrobacter_sp._A1_bc48__testmultiplegenomes.RAST.CDS.1507 or Psychrobacter_sp._A1_bc48__testmultiplegenomes.RAST.CDS.2367 | -

Genes: Psychrobacter_sp._A1_bc48__testmultiplegenomes.RAST.CDS.2101, Psychrobacter_sp._A1_bc48__testmultiplegenomes.RAST.CDS.217, Psychrobacter_sp._A1_bc48__testmultiplegenomes.RAST.CDS.2367, Psychrobacter_sp._A1_bc48__testmultiplegenomes.RAST.CDS.1507, Psychrobacter_sp._A1_bc48__testmultiplegenomes.RAST.CDS.1058

Subsystem: Glycerophospholipid metabolism